A KEGG organism pathway
Organism: Enterobacter ludwigii EN-119 (Prokaryotes > Bacteria > Enterobacteria > Enterobacter)
Projected from a reference pathway through KEGG orthologs, so not all of it need apply to this organism.

Reactions
- Chorismate <=> Isochorismate (R01717, EC 5.4.4.2). Catalysed by isochorismate synthase: BH714_01955; menaquinone-specific isochorismate synthase: BH714_11765.
- Isochorismate => (2S,3S)-2,3-Dihydro-2,3-dihydroxybenzoate. Isochorismate + H2O <=> (2S,3S)-2,3-Dihydro-2,3-dihydroxybenzoate + Pyruvate (R03037, EC 3.3.2.1). Catalysed by bifunctional isochorismate lyase / aryl carrier protein: BH714_01965.
- (2S,3S)-2,3-Dihydro-2,3-dihydroxybenzoate => 2,3-Dihydroxybenzoate. (2S,3S)-2,3-Dihydro-2,3-dihydroxybenzoate + NAD+ <=> 2,3-Dihydroxybenzoate + NADH + H+ (R01505, EC 1.3.1.28). Catalysed by 2,3-dihydro-2,3-dihydroxybenzoate dehydrogenase: BH714_01970.
- 2,3-Dihydroxybenzoate => Enterochelin. 6 ATP + 3 2,3-Dihydroxybenzoate + 3 L-Serine <=> Enterochelin + 6 AMP + 6 Diphosphate (R07644, EC 6.3.2.14). Catalysed by bifunctional isochorismate lyase / aryl carrier protein: BH714_01965; enterobactin synthetase component D / holo-[acyl-carrier protein] synthase: BH714_01905; 2,3-dihydroxybenzoate---[aryl-carrier protein] ligase: entE (BH714_01960); L-serine---[L-seryl-carrier protein] ligase: entF (BH714_01925).
- Isochorismate => Salicylate. Isochorismate <=> Salicylate + Pyruvate (R06602, EC 4.2.99.21). Catalysed by isochorismate pyruvate lyase: BH714_01640.

Other genes on the map
- BH714_01975: thioesterase [K24147]

Name of this pathway: Biosynthesis of siderophore group nonribosomal peptides - Enterobacter ludwigii EN-119
KEGG pathway elg01053
Class: Metabolism > Metabolism of terpenoids and polyketides
